One subsystem of Generated by homology with MetaCyc database (JunGeng/Microbiota-D3), a genome-scale metabolic model of Parabacteroides merdae ATCC 43184: 3 reactions and 3 genes.

1. glucokinase;alpha-D-glucopyranose 6-kinase;ATP:D-glucose 6-phosphotransferase;hexokinase, EC 2.7.1.1, 2.7.1.2
   ATP + D-Glucose → ADP + D-glucose-6-phosphate + H+  (system)
   Genes: DY317_RS09945 [WP_005633698.1]

2. phosphoglucomutase;alpha-phosphoglucomutase, EC 5.4.2.2
   alpha-D-glucopyranose 1-phosphate ⇌ D-glucose-6-phosphate  (system)
   Genes: DY317_RS14925 [WP_005635940.1]

3. phosphohexose isomerase;phosphoglucose isomerase;glucose-6-phosphate isomerase;Glucose-6-phosphate isomerase;glucose 6-phosphate isomerase, EC 5.3.1.9
   D-glucose-6-phosphate ⇌ beta-D-fructofuranose 6-phosphate  (system)
   Genes: DY317_RS03540 [WP_005640182.1]

Genes: DY317_RS09945, DY317_RS14925, DY317_RS03540

Subsystem: sucrose biosynthesis II